One subsystem of Mus musculus (SchroederLabWSU/ecMMU1868-TPS), a genome-scale metabolic model of Mus musculus: 1583 reactions and 54 genes (part 5 of 8).

806. HMR 2709 (reversible)
   Docosenoylcarnitine(11) [cytoplasm] + L-Carnitine [mitochondrion] → Docosenoylcarnitine(11) [mitochondrion] + L-Carnitine [cytoplasm]
   Genes: Slc25a29

807. HMR 2709
   Docosenoylcarnitine(11) [mitochondrion] + L-Carnitine [cytoplasm] → Docosenoylcarnitine(11) [cytoplasm] + L-Carnitine [mitochondrion]
   Genes: Slc25a29

808. Carnitine O-Acetyltransferase
   11Z-Docosenoyl Coenzyme A + L-Carnitine → Docosenoylcarnitine(11) + Coenzyme A  (mitochondrion)
   Genes: Crat

809. Carnitine O-Acetyltransferase (reversible)
   Docosenoylcarnitine(11) + Coenzyme A → 11Z-Docosenoyl Coenzyme A + L-Carnitine  (mitochondrion)
   Genes: Crat

810. Carnitine O-Acetyltransferase
   11Z-Docosenoyl Coenzyme A + L-Carnitine → Docosenoylcarnitine(11) + Coenzyme A  (mitochondrion)
   Genes: Cpt2

811. Carnitine O-Acetyltransferase (reversible)
   Docosenoylcarnitine(11) + Coenzyme A → 11Z-Docosenoyl Coenzyme A + L-Carnitine  (mitochondrion)
   Genes: Cpt2

812. HMR 2712 (reversible)
   Octadecatrienoylcarnitine [cytoplasm] + L-Carnitine [mitochondrion] → Octadecatrienoylcarnitine [mitochondrion] + L-Carnitine [cytoplasm]
   Genes: Slc22a19

813. HMR 2712
   Octadecatrienoylcarnitine [mitochondrion] + L-Carnitine [cytoplasm] → Octadecatrienoylcarnitine [cytoplasm] + L-Carnitine [mitochondrion]
   Genes: Slc22a19

814. HMR 2712 (reversible)
   Octadecatrienoylcarnitine [cytoplasm] + L-Carnitine [mitochondrion] → Octadecatrienoylcarnitine [mitochondrion] + L-Carnitine [cytoplasm]
   Genes: Slc22a4

815. HMR 2712
   Octadecatrienoylcarnitine [mitochondrion] + L-Carnitine [cytoplasm] → Octadecatrienoylcarnitine [cytoplasm] + L-Carnitine [mitochondrion]
   Genes: Slc22a4

816. HMR 2712 (reversible)
   Octadecatrienoylcarnitine [cytoplasm] + L-Carnitine [mitochondrion] → Octadecatrienoylcarnitine [mitochondrion] + L-Carnitine [cytoplasm]
   Genes: Slc22a30

817. HMR 2712
   Octadecatrienoylcarnitine [mitochondrion] + L-Carnitine [cytoplasm] → Octadecatrienoylcarnitine [cytoplasm] + L-Carnitine [mitochondrion]
   Genes: Slc22a30

818. HMR 2712 (reversible)
   Octadecatrienoylcarnitine [cytoplasm] + L-Carnitine [mitochondrion] → Octadecatrienoylcarnitine [mitochondrion] + L-Carnitine [cytoplasm]
   Genes: Slc22a26

819. HMR 2712
   Octadecatrienoylcarnitine [mitochondrion] + L-Carnitine [cytoplasm] → Octadecatrienoylcarnitine [cytoplasm] + L-Carnitine [mitochondrion]
   Genes: Slc22a26

820. HMR 2712 (reversible)
   Octadecatrienoylcarnitine [cytoplasm] + L-Carnitine [mitochondrion] → Octadecatrienoylcarnitine [mitochondrion] + L-Carnitine [cytoplasm]
   Genes: Slc22a28

821. HMR 2712
   Octadecatrienoylcarnitine [mitochondrion] + L-Carnitine [cytoplasm] → Octadecatrienoylcarnitine [cytoplasm] + L-Carnitine [mitochondrion]
   Genes: Slc22a28

822. HMR 2712 (reversible)
   Octadecatrienoylcarnitine [cytoplasm] + L-Carnitine [mitochondrion] → Octadecatrienoylcarnitine [mitochondrion] + L-Carnitine [cytoplasm]
   Genes: Slc22a27

823. HMR 2712
   Octadecatrienoylcarnitine [mitochondrion] + L-Carnitine [cytoplasm] → Octadecatrienoylcarnitine [cytoplasm] + L-Carnitine [mitochondrion]
   Genes: Slc22a27

824. HMR 2712 (reversible)
   Octadecatrienoylcarnitine [cytoplasm] + L-Carnitine [mitochondrion] → Octadecatrienoylcarnitine [mitochondrion] + L-Carnitine [cytoplasm]
   Genes: Slc22a29

825. HMR 2712
   Octadecatrienoylcarnitine [mitochondrion] + L-Carnitine [cytoplasm] → Octadecatrienoylcarnitine [cytoplasm] + L-Carnitine [mitochondrion]
   Genes: Slc22a29

826. HMR 2712 (reversible)
   Octadecatrienoylcarnitine [cytoplasm] + L-Carnitine [mitochondrion] → Octadecatrienoylcarnitine [mitochondrion] + L-Carnitine [cytoplasm]
   Genes: Slc22a1

827. HMR 2712
   Octadecatrienoylcarnitine [mitochondrion] + L-Carnitine [cytoplasm] → Octadecatrienoylcarnitine [cytoplasm] + L-Carnitine [mitochondrion]
   Genes: Slc22a1

828. HMR 2712 (reversible)
   Octadecatrienoylcarnitine [cytoplasm] + L-Carnitine [mitochondrion] → Octadecatrienoylcarnitine [mitochondrion] + L-Carnitine [cytoplasm]
   Genes: Slc25a20

829. HMR 2712
   Octadecatrienoylcarnitine [mitochondrion] + L-Carnitine [cytoplasm] → Octadecatrienoylcarnitine [cytoplasm] + L-Carnitine [mitochondrion]
   Genes: Slc25a20

830. HMR 2712 (reversible)
   Octadecatrienoylcarnitine [cytoplasm] + L-Carnitine [mitochondrion] → Octadecatrienoylcarnitine [mitochondrion] + L-Carnitine [cytoplasm]
   Genes: Slc25a29

831. HMR 2712
   Octadecatrienoylcarnitine [mitochondrion] + L-Carnitine [cytoplasm] → Octadecatrienoylcarnitine [cytoplasm] + L-Carnitine [mitochondrion]
   Genes: Slc25a29

832. Carnitine O-Acetyltransferase (reversible)
   L-Carnitine + Alpha-Linolenoyl Coenzyme A → Octadecatrienoylcarnitine + Coenzyme A  (mitochondrion)
   Genes: Crat

833. Carnitine O-Acetyltransferase
   Octadecatrienoylcarnitine + Coenzyme A → L-Carnitine + Alpha-Linolenoyl Coenzyme A  (mitochondrion)
   Genes: Crat

834. Carnitine O-Acetyltransferase (reversible)
   L-Carnitine + Alpha-Linolenoyl Coenzyme A → Octadecatrienoylcarnitine + Coenzyme A  (mitochondrion)
   Genes: Cpt2

835. Carnitine O-Acetyltransferase
   Octadecatrienoylcarnitine + Coenzyme A → L-Carnitine + Alpha-Linolenoyl Coenzyme A  (mitochondrion)
   Genes: Cpt2

836. HMR 2715
   L-Carnitine [mitochondrion] + 6Z,9Z,12Z,15Z-Octadecatetraenoylcarnitine [cytoplasm] → L-Carnitine [cytoplasm] + 6Z,9Z,12Z,15Z-Octadecatetraenoylcarnitine [mitochondrion]
   Genes: Slc22a19

837. HMR 2715 (reversible)
   L-Carnitine [cytoplasm] + 6Z,9Z,12Z,15Z-Octadecatetraenoylcarnitine [mitochondrion] → L-Carnitine [mitochondrion] + 6Z,9Z,12Z,15Z-Octadecatetraenoylcarnitine [cytoplasm]
   Genes: Slc22a19

838. HMR 2715
   L-Carnitine [mitochondrion] + 6Z,9Z,12Z,15Z-Octadecatetraenoylcarnitine [cytoplasm] → L-Carnitine [cytoplasm] + 6Z,9Z,12Z,15Z-Octadecatetraenoylcarnitine [mitochondrion]
   Genes: Slc22a4

839. HMR 2715 (reversible)
   L-Carnitine [cytoplasm] + 6Z,9Z,12Z,15Z-Octadecatetraenoylcarnitine [mitochondrion] → L-Carnitine [mitochondrion] + 6Z,9Z,12Z,15Z-Octadecatetraenoylcarnitine [cytoplasm]
   Genes: Slc22a4

840. HMR 2715
   L-Carnitine [mitochondrion] + 6Z,9Z,12Z,15Z-Octadecatetraenoylcarnitine [cytoplasm] → L-Carnitine [cytoplasm] + 6Z,9Z,12Z,15Z-Octadecatetraenoylcarnitine [mitochondrion]
   Genes: Slc22a30

841. HMR 2715 (reversible)
   L-Carnitine [cytoplasm] + 6Z,9Z,12Z,15Z-Octadecatetraenoylcarnitine [mitochondrion] → L-Carnitine [mitochondrion] + 6Z,9Z,12Z,15Z-Octadecatetraenoylcarnitine [cytoplasm]
   Genes: Slc22a30

842. HMR 2715
   L-Carnitine [mitochondrion] + 6Z,9Z,12Z,15Z-Octadecatetraenoylcarnitine [cytoplasm] → L-Carnitine [cytoplasm] + 6Z,9Z,12Z,15Z-Octadecatetraenoylcarnitine [mitochondrion]
   Genes: Slc22a26

843. HMR 2715 (reversible)
   L-Carnitine [cytoplasm] + 6Z,9Z,12Z,15Z-Octadecatetraenoylcarnitine [mitochondrion] → L-Carnitine [mitochondrion] + 6Z,9Z,12Z,15Z-Octadecatetraenoylcarnitine [cytoplasm]
   Genes: Slc22a26

844. HMR 2715
   L-Carnitine [mitochondrion] + 6Z,9Z,12Z,15Z-Octadecatetraenoylcarnitine [cytoplasm] → L-Carnitine [cytoplasm] + 6Z,9Z,12Z,15Z-Octadecatetraenoylcarnitine [mitochondrion]
   Genes: Slc22a28

845. HMR 2715 (reversible)
   L-Carnitine [cytoplasm] + 6Z,9Z,12Z,15Z-Octadecatetraenoylcarnitine [mitochondrion] → L-Carnitine [mitochondrion] + 6Z,9Z,12Z,15Z-Octadecatetraenoylcarnitine [cytoplasm]
   Genes: Slc22a28

846. HMR 2715
   L-Carnitine [mitochondrion] + 6Z,9Z,12Z,15Z-Octadecatetraenoylcarnitine [cytoplasm] → L-Carnitine [cytoplasm] + 6Z,9Z,12Z,15Z-Octadecatetraenoylcarnitine [mitochondrion]
   Genes: Slc22a27

847. HMR 2715 (reversible)
   L-Carnitine [cytoplasm] + 6Z,9Z,12Z,15Z-Octadecatetraenoylcarnitine [mitochondrion] → L-Carnitine [mitochondrion] + 6Z,9Z,12Z,15Z-Octadecatetraenoylcarnitine [cytoplasm]
   Genes: Slc22a27

848. HMR 2715
   L-Carnitine [mitochondrion] + 6Z,9Z,12Z,15Z-Octadecatetraenoylcarnitine [cytoplasm] → L-Carnitine [cytoplasm] + 6Z,9Z,12Z,15Z-Octadecatetraenoylcarnitine [mitochondrion]
   Genes: Slc22a29

849. HMR 2715 (reversible)
   L-Carnitine [cytoplasm] + 6Z,9Z,12Z,15Z-Octadecatetraenoylcarnitine [mitochondrion] → L-Carnitine [mitochondrion] + 6Z,9Z,12Z,15Z-Octadecatetraenoylcarnitine [cytoplasm]
   Genes: Slc22a29

850. HMR 2715
   L-Carnitine [mitochondrion] + 6Z,9Z,12Z,15Z-Octadecatetraenoylcarnitine [cytoplasm] → L-Carnitine [cytoplasm] + 6Z,9Z,12Z,15Z-Octadecatetraenoylcarnitine [mitochondrion]
   Genes: Slc22a1

851. HMR 2715 (reversible)
   L-Carnitine [cytoplasm] + 6Z,9Z,12Z,15Z-Octadecatetraenoylcarnitine [mitochondrion] → L-Carnitine [mitochondrion] + 6Z,9Z,12Z,15Z-Octadecatetraenoylcarnitine [cytoplasm]
   Genes: Slc22a1

852. HMR 2715
   L-Carnitine [mitochondrion] + 6Z,9Z,12Z,15Z-Octadecatetraenoylcarnitine [cytoplasm] → L-Carnitine [cytoplasm] + 6Z,9Z,12Z,15Z-Octadecatetraenoylcarnitine [mitochondrion]
   Genes: Slc25a20

853. HMR 2715 (reversible)
   L-Carnitine [cytoplasm] + 6Z,9Z,12Z,15Z-Octadecatetraenoylcarnitine [mitochondrion] → L-Carnitine [mitochondrion] + 6Z,9Z,12Z,15Z-Octadecatetraenoylcarnitine [cytoplasm]
   Genes: Slc25a20

854. HMR 2715
   L-Carnitine [mitochondrion] + 6Z,9Z,12Z,15Z-Octadecatetraenoylcarnitine [cytoplasm] → L-Carnitine [cytoplasm] + 6Z,9Z,12Z,15Z-Octadecatetraenoylcarnitine [mitochondrion]
   Genes: Slc25a29

855. HMR 2715 (reversible)
   L-Carnitine [cytoplasm] + 6Z,9Z,12Z,15Z-Octadecatetraenoylcarnitine [mitochondrion] → L-Carnitine [mitochondrion] + 6Z,9Z,12Z,15Z-Octadecatetraenoylcarnitine [cytoplasm]
   Genes: Slc25a29

856. HMR 2718
   L-Carnitine [mitochondrion] + 8Z,11Z,14Z,17Z-Eicosatetraenoylcarnitine [cytoplasm] → L-Carnitine [cytoplasm] + 8Z,11Z,14Z,17Z-Eicosatetraenoylcarnitine [mitochondrion]
   Genes: Slc22a19

857. HMR 2718 (reversible)
   L-Carnitine [cytoplasm] + 8Z,11Z,14Z,17Z-Eicosatetraenoylcarnitine [mitochondrion] → L-Carnitine [mitochondrion] + 8Z,11Z,14Z,17Z-Eicosatetraenoylcarnitine [cytoplasm]
   Genes: Slc22a19

858. HMR 2718
   L-Carnitine [mitochondrion] + 8Z,11Z,14Z,17Z-Eicosatetraenoylcarnitine [cytoplasm] → L-Carnitine [cytoplasm] + 8Z,11Z,14Z,17Z-Eicosatetraenoylcarnitine [mitochondrion]
   Genes: Slc22a4

859. HMR 2718 (reversible)
   L-Carnitine [cytoplasm] + 8Z,11Z,14Z,17Z-Eicosatetraenoylcarnitine [mitochondrion] → L-Carnitine [mitochondrion] + 8Z,11Z,14Z,17Z-Eicosatetraenoylcarnitine [cytoplasm]
   Genes: Slc22a4

860. HMR 2718
   L-Carnitine [mitochondrion] + 8Z,11Z,14Z,17Z-Eicosatetraenoylcarnitine [cytoplasm] → L-Carnitine [cytoplasm] + 8Z,11Z,14Z,17Z-Eicosatetraenoylcarnitine [mitochondrion]
   Genes: Slc22a30

861. HMR 2718 (reversible)
   L-Carnitine [cytoplasm] + 8Z,11Z,14Z,17Z-Eicosatetraenoylcarnitine [mitochondrion] → L-Carnitine [mitochondrion] + 8Z,11Z,14Z,17Z-Eicosatetraenoylcarnitine [cytoplasm]
   Genes: Slc22a30

862. HMR 2718
   L-Carnitine [mitochondrion] + 8Z,11Z,14Z,17Z-Eicosatetraenoylcarnitine [cytoplasm] → L-Carnitine [cytoplasm] + 8Z,11Z,14Z,17Z-Eicosatetraenoylcarnitine [mitochondrion]
   Genes: Slc22a26

863. HMR 2718 (reversible)
   L-Carnitine [cytoplasm] + 8Z,11Z,14Z,17Z-Eicosatetraenoylcarnitine [mitochondrion] → L-Carnitine [mitochondrion] + 8Z,11Z,14Z,17Z-Eicosatetraenoylcarnitine [cytoplasm]
   Genes: Slc22a26

864. HMR 2718
   L-Carnitine [mitochondrion] + 8Z,11Z,14Z,17Z-Eicosatetraenoylcarnitine [cytoplasm] → L-Carnitine [cytoplasm] + 8Z,11Z,14Z,17Z-Eicosatetraenoylcarnitine [mitochondrion]
   Genes: Slc22a28

865. HMR 2718 (reversible)
   L-Carnitine [cytoplasm] + 8Z,11Z,14Z,17Z-Eicosatetraenoylcarnitine [mitochondrion] → L-Carnitine [mitochondrion] + 8Z,11Z,14Z,17Z-Eicosatetraenoylcarnitine [cytoplasm]
   Genes: Slc22a28

866. HMR 2718
   L-Carnitine [mitochondrion] + 8Z,11Z,14Z,17Z-Eicosatetraenoylcarnitine [cytoplasm] → L-Carnitine [cytoplasm] + 8Z,11Z,14Z,17Z-Eicosatetraenoylcarnitine [mitochondrion]
   Genes: Slc22a27

867. HMR 2718 (reversible)
   L-Carnitine [cytoplasm] + 8Z,11Z,14Z,17Z-Eicosatetraenoylcarnitine [mitochondrion] → L-Carnitine [mitochondrion] + 8Z,11Z,14Z,17Z-Eicosatetraenoylcarnitine [cytoplasm]
   Genes: Slc22a27

868. HMR 2718
   L-Carnitine [mitochondrion] + 8Z,11Z,14Z,17Z-Eicosatetraenoylcarnitine [cytoplasm] → L-Carnitine [cytoplasm] + 8Z,11Z,14Z,17Z-Eicosatetraenoylcarnitine [mitochondrion]
   Genes: Slc22a29

869. HMR 2718 (reversible)
   L-Carnitine [cytoplasm] + 8Z,11Z,14Z,17Z-Eicosatetraenoylcarnitine [mitochondrion] → L-Carnitine [mitochondrion] + 8Z,11Z,14Z,17Z-Eicosatetraenoylcarnitine [cytoplasm]
   Genes: Slc22a29

870. HMR 2718
   L-Carnitine [mitochondrion] + 8Z,11Z,14Z,17Z-Eicosatetraenoylcarnitine [cytoplasm] → L-Carnitine [cytoplasm] + 8Z,11Z,14Z,17Z-Eicosatetraenoylcarnitine [mitochondrion]
   Genes: Slc22a1

871. HMR 2718 (reversible)
   L-Carnitine [cytoplasm] + 8Z,11Z,14Z,17Z-Eicosatetraenoylcarnitine [mitochondrion] → L-Carnitine [mitochondrion] + 8Z,11Z,14Z,17Z-Eicosatetraenoylcarnitine [cytoplasm]
   Genes: Slc22a1

872. HMR 2718
   L-Carnitine [mitochondrion] + 8Z,11Z,14Z,17Z-Eicosatetraenoylcarnitine [cytoplasm] → L-Carnitine [cytoplasm] + 8Z,11Z,14Z,17Z-Eicosatetraenoylcarnitine [mitochondrion]
   Genes: Slc25a20

873. HMR 2718 (reversible)
   L-Carnitine [cytoplasm] + 8Z,11Z,14Z,17Z-Eicosatetraenoylcarnitine [mitochondrion] → L-Carnitine [mitochondrion] + 8Z,11Z,14Z,17Z-Eicosatetraenoylcarnitine [cytoplasm]
   Genes: Slc25a20

874. HMR 2718
   L-Carnitine [mitochondrion] + 8Z,11Z,14Z,17Z-Eicosatetraenoylcarnitine [cytoplasm] → L-Carnitine [cytoplasm] + 8Z,11Z,14Z,17Z-Eicosatetraenoylcarnitine [mitochondrion]
   Genes: Slc25a29

875. HMR 2718 (reversible)
   L-Carnitine [cytoplasm] + 8Z,11Z,14Z,17Z-Eicosatetraenoylcarnitine [mitochondrion] → L-Carnitine [mitochondrion] + 8Z,11Z,14Z,17Z-Eicosatetraenoylcarnitine [cytoplasm]
   Genes: Slc25a29

876. HMR 2722
   L-Carnitine [mitochondrion] + 5Z,8Z,11Z,14Z,17Z-Eicosapentaenoylcarnitine [cytoplasm] → L-Carnitine [cytoplasm] + 5Z,8Z,11Z,14Z,17Z-Eicosapentaenoylcarnitine [mitochondrion]
   Genes: Slc22a19

877. HMR 2722 (reversible)
   L-Carnitine [cytoplasm] + 5Z,8Z,11Z,14Z,17Z-Eicosapentaenoylcarnitine [mitochondrion] → L-Carnitine [mitochondrion] + 5Z,8Z,11Z,14Z,17Z-Eicosapentaenoylcarnitine [cytoplasm]
   Genes: Slc22a19

878. HMR 2722
   L-Carnitine [mitochondrion] + 5Z,8Z,11Z,14Z,17Z-Eicosapentaenoylcarnitine [cytoplasm] → L-Carnitine [cytoplasm] + 5Z,8Z,11Z,14Z,17Z-Eicosapentaenoylcarnitine [mitochondrion]
   Genes: Slc22a4

879. HMR 2722 (reversible)
   L-Carnitine [cytoplasm] + 5Z,8Z,11Z,14Z,17Z-Eicosapentaenoylcarnitine [mitochondrion] → L-Carnitine [mitochondrion] + 5Z,8Z,11Z,14Z,17Z-Eicosapentaenoylcarnitine [cytoplasm]
   Genes: Slc22a4

880. HMR 2722
   L-Carnitine [mitochondrion] + 5Z,8Z,11Z,14Z,17Z-Eicosapentaenoylcarnitine [cytoplasm] → L-Carnitine [cytoplasm] + 5Z,8Z,11Z,14Z,17Z-Eicosapentaenoylcarnitine [mitochondrion]
   Genes: Slc22a30

881. HMR 2722 (reversible)
   L-Carnitine [cytoplasm] + 5Z,8Z,11Z,14Z,17Z-Eicosapentaenoylcarnitine [mitochondrion] → L-Carnitine [mitochondrion] + 5Z,8Z,11Z,14Z,17Z-Eicosapentaenoylcarnitine [cytoplasm]
   Genes: Slc22a30

882. HMR 2722
   L-Carnitine [mitochondrion] + 5Z,8Z,11Z,14Z,17Z-Eicosapentaenoylcarnitine [cytoplasm] → L-Carnitine [cytoplasm] + 5Z,8Z,11Z,14Z,17Z-Eicosapentaenoylcarnitine [mitochondrion]
   Genes: Slc22a26

883. HMR 2722 (reversible)
   L-Carnitine [cytoplasm] + 5Z,8Z,11Z,14Z,17Z-Eicosapentaenoylcarnitine [mitochondrion] → L-Carnitine [mitochondrion] + 5Z,8Z,11Z,14Z,17Z-Eicosapentaenoylcarnitine [cytoplasm]
   Genes: Slc22a26

884. HMR 2722
   L-Carnitine [mitochondrion] + 5Z,8Z,11Z,14Z,17Z-Eicosapentaenoylcarnitine [cytoplasm] → L-Carnitine [cytoplasm] + 5Z,8Z,11Z,14Z,17Z-Eicosapentaenoylcarnitine [mitochondrion]
   Genes: Slc22a28

885. HMR 2722 (reversible)
   L-Carnitine [cytoplasm] + 5Z,8Z,11Z,14Z,17Z-Eicosapentaenoylcarnitine [mitochondrion] → L-Carnitine [mitochondrion] + 5Z,8Z,11Z,14Z,17Z-Eicosapentaenoylcarnitine [cytoplasm]
   Genes: Slc22a28

886. HMR 2722
   L-Carnitine [mitochondrion] + 5Z,8Z,11Z,14Z,17Z-Eicosapentaenoylcarnitine [cytoplasm] → L-Carnitine [cytoplasm] + 5Z,8Z,11Z,14Z,17Z-Eicosapentaenoylcarnitine [mitochondrion]
   Genes: Slc22a27

887. HMR 2722 (reversible)
   L-Carnitine [cytoplasm] + 5Z,8Z,11Z,14Z,17Z-Eicosapentaenoylcarnitine [mitochondrion] → L-Carnitine [mitochondrion] + 5Z,8Z,11Z,14Z,17Z-Eicosapentaenoylcarnitine [cytoplasm]
   Genes: Slc22a27

888. HMR 2722
   L-Carnitine [mitochondrion] + 5Z,8Z,11Z,14Z,17Z-Eicosapentaenoylcarnitine [cytoplasm] → L-Carnitine [cytoplasm] + 5Z,8Z,11Z,14Z,17Z-Eicosapentaenoylcarnitine [mitochondrion]
   Genes: Slc22a29

889. HMR 2722 (reversible)
   L-Carnitine [cytoplasm] + 5Z,8Z,11Z,14Z,17Z-Eicosapentaenoylcarnitine [mitochondrion] → L-Carnitine [mitochondrion] + 5Z,8Z,11Z,14Z,17Z-Eicosapentaenoylcarnitine [cytoplasm]
   Genes: Slc22a29

890. HMR 2722
   L-Carnitine [mitochondrion] + 5Z,8Z,11Z,14Z,17Z-Eicosapentaenoylcarnitine [cytoplasm] → L-Carnitine [cytoplasm] + 5Z,8Z,11Z,14Z,17Z-Eicosapentaenoylcarnitine [mitochondrion]
   Genes: Slc22a1

891. HMR 2722 (reversible)
   L-Carnitine [cytoplasm] + 5Z,8Z,11Z,14Z,17Z-Eicosapentaenoylcarnitine [mitochondrion] → L-Carnitine [mitochondrion] + 5Z,8Z,11Z,14Z,17Z-Eicosapentaenoylcarnitine [cytoplasm]
   Genes: Slc22a1

892. HMR 2722
   L-Carnitine [mitochondrion] + 5Z,8Z,11Z,14Z,17Z-Eicosapentaenoylcarnitine [cytoplasm] → L-Carnitine [cytoplasm] + 5Z,8Z,11Z,14Z,17Z-Eicosapentaenoylcarnitine [mitochondrion]
   Genes: Slc25a20

893. HMR 2722 (reversible)
   L-Carnitine [cytoplasm] + 5Z,8Z,11Z,14Z,17Z-Eicosapentaenoylcarnitine [mitochondrion] → L-Carnitine [mitochondrion] + 5Z,8Z,11Z,14Z,17Z-Eicosapentaenoylcarnitine [cytoplasm]
   Genes: Slc25a20

894. HMR 2722
   L-Carnitine [mitochondrion] + 5Z,8Z,11Z,14Z,17Z-Eicosapentaenoylcarnitine [cytoplasm] → L-Carnitine [cytoplasm] + 5Z,8Z,11Z,14Z,17Z-Eicosapentaenoylcarnitine [mitochondrion]
   Genes: Slc25a29

895. HMR 2722 (reversible)
   L-Carnitine [cytoplasm] + 5Z,8Z,11Z,14Z,17Z-Eicosapentaenoylcarnitine [mitochondrion] → L-Carnitine [mitochondrion] + 5Z,8Z,11Z,14Z,17Z-Eicosapentaenoylcarnitine [cytoplasm]
   Genes: Slc25a29

896. HMR 2727
   7Z,10Z,13Z,16Z,19Z-Docosapentaenoylcarnitine [cytoplasm] + L-Carnitine [mitochondrion] → 7Z,10Z,13Z,16Z,19Z-Docosapentaenoylcarnitine [mitochondrion] + L-Carnitine [cytoplasm]
   Genes: Slc22a19

897. HMR 2727 (reversible)
   7Z,10Z,13Z,16Z,19Z-Docosapentaenoylcarnitine [mitochondrion] + L-Carnitine [cytoplasm] → 7Z,10Z,13Z,16Z,19Z-Docosapentaenoylcarnitine [cytoplasm] + L-Carnitine [mitochondrion]
   Genes: Slc22a19

898. HMR 2727
   7Z,10Z,13Z,16Z,19Z-Docosapentaenoylcarnitine [cytoplasm] + L-Carnitine [mitochondrion] → 7Z,10Z,13Z,16Z,19Z-Docosapentaenoylcarnitine [mitochondrion] + L-Carnitine [cytoplasm]
   Genes: Slc22a4

899. HMR 2727 (reversible)
   7Z,10Z,13Z,16Z,19Z-Docosapentaenoylcarnitine [mitochondrion] + L-Carnitine [cytoplasm] → 7Z,10Z,13Z,16Z,19Z-Docosapentaenoylcarnitine [cytoplasm] + L-Carnitine [mitochondrion]
   Genes: Slc22a4

900. HMR 2727
   7Z,10Z,13Z,16Z,19Z-Docosapentaenoylcarnitine [cytoplasm] + L-Carnitine [mitochondrion] → 7Z,10Z,13Z,16Z,19Z-Docosapentaenoylcarnitine [mitochondrion] + L-Carnitine [cytoplasm]
   Genes: Slc22a30

901. HMR 2727 (reversible)
   7Z,10Z,13Z,16Z,19Z-Docosapentaenoylcarnitine [mitochondrion] + L-Carnitine [cytoplasm] → 7Z,10Z,13Z,16Z,19Z-Docosapentaenoylcarnitine [cytoplasm] + L-Carnitine [mitochondrion]
   Genes: Slc22a30

902. HMR 2727
   7Z,10Z,13Z,16Z,19Z-Docosapentaenoylcarnitine [cytoplasm] + L-Carnitine [mitochondrion] → 7Z,10Z,13Z,16Z,19Z-Docosapentaenoylcarnitine [mitochondrion] + L-Carnitine [cytoplasm]
   Genes: Slc22a26

903. HMR 2727 (reversible)
   7Z,10Z,13Z,16Z,19Z-Docosapentaenoylcarnitine [mitochondrion] + L-Carnitine [cytoplasm] → 7Z,10Z,13Z,16Z,19Z-Docosapentaenoylcarnitine [cytoplasm] + L-Carnitine [mitochondrion]
   Genes: Slc22a26

904. HMR 2727
   7Z,10Z,13Z,16Z,19Z-Docosapentaenoylcarnitine [cytoplasm] + L-Carnitine [mitochondrion] → 7Z,10Z,13Z,16Z,19Z-Docosapentaenoylcarnitine [mitochondrion] + L-Carnitine [cytoplasm]
   Genes: Slc22a28

905. HMR 2727 (reversible)
   7Z,10Z,13Z,16Z,19Z-Docosapentaenoylcarnitine [mitochondrion] + L-Carnitine [cytoplasm] → 7Z,10Z,13Z,16Z,19Z-Docosapentaenoylcarnitine [cytoplasm] + L-Carnitine [mitochondrion]
   Genes: Slc22a28

906. HMR 2727
   7Z,10Z,13Z,16Z,19Z-Docosapentaenoylcarnitine [cytoplasm] + L-Carnitine [mitochondrion] → 7Z,10Z,13Z,16Z,19Z-Docosapentaenoylcarnitine [mitochondrion] + L-Carnitine [cytoplasm]
   Genes: Slc22a27

907. HMR 2727 (reversible)
   7Z,10Z,13Z,16Z,19Z-Docosapentaenoylcarnitine [mitochondrion] + L-Carnitine [cytoplasm] → 7Z,10Z,13Z,16Z,19Z-Docosapentaenoylcarnitine [cytoplasm] + L-Carnitine [mitochondrion]
   Genes: Slc22a27

908. HMR 2727
   7Z,10Z,13Z,16Z,19Z-Docosapentaenoylcarnitine [cytoplasm] + L-Carnitine [mitochondrion] → 7Z,10Z,13Z,16Z,19Z-Docosapentaenoylcarnitine [mitochondrion] + L-Carnitine [cytoplasm]
   Genes: Slc22a29

909. HMR 2727 (reversible)
   7Z,10Z,13Z,16Z,19Z-Docosapentaenoylcarnitine [mitochondrion] + L-Carnitine [cytoplasm] → 7Z,10Z,13Z,16Z,19Z-Docosapentaenoylcarnitine [cytoplasm] + L-Carnitine [mitochondrion]
   Genes: Slc22a29

910. HMR 2727
   7Z,10Z,13Z,16Z,19Z-Docosapentaenoylcarnitine [cytoplasm] + L-Carnitine [mitochondrion] → 7Z,10Z,13Z,16Z,19Z-Docosapentaenoylcarnitine [mitochondrion] + L-Carnitine [cytoplasm]
   Genes: Slc22a1

911. HMR 2727 (reversible)
   7Z,10Z,13Z,16Z,19Z-Docosapentaenoylcarnitine [mitochondrion] + L-Carnitine [cytoplasm] → 7Z,10Z,13Z,16Z,19Z-Docosapentaenoylcarnitine [cytoplasm] + L-Carnitine [mitochondrion]
   Genes: Slc22a1

912. HMR 2727
   7Z,10Z,13Z,16Z,19Z-Docosapentaenoylcarnitine [cytoplasm] + L-Carnitine [mitochondrion] → 7Z,10Z,13Z,16Z,19Z-Docosapentaenoylcarnitine [mitochondrion] + L-Carnitine [cytoplasm]
   Genes: Slc25a20

913. HMR 2727 (reversible)
   7Z,10Z,13Z,16Z,19Z-Docosapentaenoylcarnitine [mitochondrion] + L-Carnitine [cytoplasm] → 7Z,10Z,13Z,16Z,19Z-Docosapentaenoylcarnitine [cytoplasm] + L-Carnitine [mitochondrion]
   Genes: Slc25a20

914. HMR 2727
   7Z,10Z,13Z,16Z,19Z-Docosapentaenoylcarnitine [cytoplasm] + L-Carnitine [mitochondrion] → 7Z,10Z,13Z,16Z,19Z-Docosapentaenoylcarnitine [mitochondrion] + L-Carnitine [cytoplasm]
   Genes: Slc25a29

915. HMR 2727 (reversible)
   7Z,10Z,13Z,16Z,19Z-Docosapentaenoylcarnitine [mitochondrion] + L-Carnitine [cytoplasm] → 7Z,10Z,13Z,16Z,19Z-Docosapentaenoylcarnitine [cytoplasm] + L-Carnitine [mitochondrion]
   Genes: Slc25a29

916. HMR 2731 (reversible)
   Docosahexaenoylcarnitine [cytoplasm] + L-Carnitine [mitochondrion] → Docosahexaenoylcarnitine [mitochondrion] + L-Carnitine [cytoplasm]
   Genes: Slc22a19

917. HMR 2731
   Docosahexaenoylcarnitine [mitochondrion] + L-Carnitine [cytoplasm] → Docosahexaenoylcarnitine [cytoplasm] + L-Carnitine [mitochondrion]
   Genes: Slc22a19

918. HMR 2731 (reversible)
   Docosahexaenoylcarnitine [cytoplasm] + L-Carnitine [mitochondrion] → Docosahexaenoylcarnitine [mitochondrion] + L-Carnitine [cytoplasm]
   Genes: Slc22a4

919. HMR 2731
   Docosahexaenoylcarnitine [mitochondrion] + L-Carnitine [cytoplasm] → Docosahexaenoylcarnitine [cytoplasm] + L-Carnitine [mitochondrion]
   Genes: Slc22a4

920. HMR 2731 (reversible)
   Docosahexaenoylcarnitine [cytoplasm] + L-Carnitine [mitochondrion] → Docosahexaenoylcarnitine [mitochondrion] + L-Carnitine [cytoplasm]
   Genes: Slc22a30

921. HMR 2731
   Docosahexaenoylcarnitine [mitochondrion] + L-Carnitine [cytoplasm] → Docosahexaenoylcarnitine [cytoplasm] + L-Carnitine [mitochondrion]
   Genes: Slc22a30

922. HMR 2731 (reversible)
   Docosahexaenoylcarnitine [cytoplasm] + L-Carnitine [mitochondrion] → Docosahexaenoylcarnitine [mitochondrion] + L-Carnitine [cytoplasm]
   Genes: Slc22a26

923. HMR 2731
   Docosahexaenoylcarnitine [mitochondrion] + L-Carnitine [cytoplasm] → Docosahexaenoylcarnitine [cytoplasm] + L-Carnitine [mitochondrion]
   Genes: Slc22a26

924. HMR 2731 (reversible)
   Docosahexaenoylcarnitine [cytoplasm] + L-Carnitine [mitochondrion] → Docosahexaenoylcarnitine [mitochondrion] + L-Carnitine [cytoplasm]
   Genes: Slc22a28

925. HMR 2731
   Docosahexaenoylcarnitine [mitochondrion] + L-Carnitine [cytoplasm] → Docosahexaenoylcarnitine [cytoplasm] + L-Carnitine [mitochondrion]
   Genes: Slc22a28

926. HMR 2731 (reversible)
   Docosahexaenoylcarnitine [cytoplasm] + L-Carnitine [mitochondrion] → Docosahexaenoylcarnitine [mitochondrion] + L-Carnitine [cytoplasm]
   Genes: Slc22a27

927. HMR 2731
   Docosahexaenoylcarnitine [mitochondrion] + L-Carnitine [cytoplasm] → Docosahexaenoylcarnitine [cytoplasm] + L-Carnitine [mitochondrion]
   Genes: Slc22a27

928. HMR 2731 (reversible)
   Docosahexaenoylcarnitine [cytoplasm] + L-Carnitine [mitochondrion] → Docosahexaenoylcarnitine [mitochondrion] + L-Carnitine [cytoplasm]
   Genes: Slc22a29

929. HMR 2731
   Docosahexaenoylcarnitine [mitochondrion] + L-Carnitine [cytoplasm] → Docosahexaenoylcarnitine [cytoplasm] + L-Carnitine [mitochondrion]
   Genes: Slc22a29

930. HMR 2731 (reversible)
   Docosahexaenoylcarnitine [cytoplasm] + L-Carnitine [mitochondrion] → Docosahexaenoylcarnitine [mitochondrion] + L-Carnitine [cytoplasm]
   Genes: Slc22a1

931. HMR 2731
   Docosahexaenoylcarnitine [mitochondrion] + L-Carnitine [cytoplasm] → Docosahexaenoylcarnitine [cytoplasm] + L-Carnitine [mitochondrion]
   Genes: Slc22a1

932. HMR 2731 (reversible)
   Docosahexaenoylcarnitine [cytoplasm] + L-Carnitine [mitochondrion] → Docosahexaenoylcarnitine [mitochondrion] + L-Carnitine [cytoplasm]
   Genes: Slc25a20

933. HMR 2731
   Docosahexaenoylcarnitine [mitochondrion] + L-Carnitine [cytoplasm] → Docosahexaenoylcarnitine [cytoplasm] + L-Carnitine [mitochondrion]
   Genes: Slc25a20

934. HMR 2731 (reversible)
   Docosahexaenoylcarnitine [cytoplasm] + L-Carnitine [mitochondrion] → Docosahexaenoylcarnitine [mitochondrion] + L-Carnitine [cytoplasm]
   Genes: Slc25a29

935. HMR 2731
   Docosahexaenoylcarnitine [mitochondrion] + L-Carnitine [cytoplasm] → Docosahexaenoylcarnitine [cytoplasm] + L-Carnitine [mitochondrion]
   Genes: Slc25a29

936. HMR 2734
   11Z,14Z,17Z-Eicosatrienoylcarnitine [cytoplasm] + L-Carnitine [mitochondrion] → 11Z,14Z,17Z-Eicosatrienoylcarnitine [mitochondrion] + L-Carnitine [cytoplasm]
   Genes: Slc22a19

937. HMR 2734 (reversible)
   11Z,14Z,17Z-Eicosatrienoylcarnitine [mitochondrion] + L-Carnitine [cytoplasm] → 11Z,14Z,17Z-Eicosatrienoylcarnitine [cytoplasm] + L-Carnitine [mitochondrion]
   Genes: Slc22a19

938. HMR 2734
   11Z,14Z,17Z-Eicosatrienoylcarnitine [cytoplasm] + L-Carnitine [mitochondrion] → 11Z,14Z,17Z-Eicosatrienoylcarnitine [mitochondrion] + L-Carnitine [cytoplasm]
   Genes: Slc22a4

939. HMR 2734 (reversible)
   11Z,14Z,17Z-Eicosatrienoylcarnitine [mitochondrion] + L-Carnitine [cytoplasm] → 11Z,14Z,17Z-Eicosatrienoylcarnitine [cytoplasm] + L-Carnitine [mitochondrion]
   Genes: Slc22a4

940. HMR 2734
   11Z,14Z,17Z-Eicosatrienoylcarnitine [cytoplasm] + L-Carnitine [mitochondrion] → 11Z,14Z,17Z-Eicosatrienoylcarnitine [mitochondrion] + L-Carnitine [cytoplasm]
   Genes: Slc22a30

941. HMR 2734 (reversible)
   11Z,14Z,17Z-Eicosatrienoylcarnitine [mitochondrion] + L-Carnitine [cytoplasm] → 11Z,14Z,17Z-Eicosatrienoylcarnitine [cytoplasm] + L-Carnitine [mitochondrion]
   Genes: Slc22a30

942. HMR 2734
   11Z,14Z,17Z-Eicosatrienoylcarnitine [cytoplasm] + L-Carnitine [mitochondrion] → 11Z,14Z,17Z-Eicosatrienoylcarnitine [mitochondrion] + L-Carnitine [cytoplasm]
   Genes: Slc22a26

943. HMR 2734 (reversible)
   11Z,14Z,17Z-Eicosatrienoylcarnitine [mitochondrion] + L-Carnitine [cytoplasm] → 11Z,14Z,17Z-Eicosatrienoylcarnitine [cytoplasm] + L-Carnitine [mitochondrion]
   Genes: Slc22a26

944. HMR 2734
   11Z,14Z,17Z-Eicosatrienoylcarnitine [cytoplasm] + L-Carnitine [mitochondrion] → 11Z,14Z,17Z-Eicosatrienoylcarnitine [mitochondrion] + L-Carnitine [cytoplasm]
   Genes: Slc22a28

945. HMR 2734 (reversible)
   11Z,14Z,17Z-Eicosatrienoylcarnitine [mitochondrion] + L-Carnitine [cytoplasm] → 11Z,14Z,17Z-Eicosatrienoylcarnitine [cytoplasm] + L-Carnitine [mitochondrion]
   Genes: Slc22a28

946. HMR 2734
   11Z,14Z,17Z-Eicosatrienoylcarnitine [cytoplasm] + L-Carnitine [mitochondrion] → 11Z,14Z,17Z-Eicosatrienoylcarnitine [mitochondrion] + L-Carnitine [cytoplasm]
   Genes: Slc22a27

947. HMR 2734 (reversible)
   11Z,14Z,17Z-Eicosatrienoylcarnitine [mitochondrion] + L-Carnitine [cytoplasm] → 11Z,14Z,17Z-Eicosatrienoylcarnitine [cytoplasm] + L-Carnitine [mitochondrion]
   Genes: Slc22a27

948. HMR 2734
   11Z,14Z,17Z-Eicosatrienoylcarnitine [cytoplasm] + L-Carnitine [mitochondrion] → 11Z,14Z,17Z-Eicosatrienoylcarnitine [mitochondrion] + L-Carnitine [cytoplasm]
   Genes: Slc22a29

949. HMR 2734 (reversible)
   11Z,14Z,17Z-Eicosatrienoylcarnitine [mitochondrion] + L-Carnitine [cytoplasm] → 11Z,14Z,17Z-Eicosatrienoylcarnitine [cytoplasm] + L-Carnitine [mitochondrion]
   Genes: Slc22a29

950. HMR 2734
   11Z,14Z,17Z-Eicosatrienoylcarnitine [cytoplasm] + L-Carnitine [mitochondrion] → 11Z,14Z,17Z-Eicosatrienoylcarnitine [mitochondrion] + L-Carnitine [cytoplasm]
   Genes: Slc22a1

951. HMR 2734 (reversible)
   11Z,14Z,17Z-Eicosatrienoylcarnitine [mitochondrion] + L-Carnitine [cytoplasm] → 11Z,14Z,17Z-Eicosatrienoylcarnitine [cytoplasm] + L-Carnitine [mitochondrion]
   Genes: Slc22a1

952. HMR 2734
   11Z,14Z,17Z-Eicosatrienoylcarnitine [cytoplasm] + L-Carnitine [mitochondrion] → 11Z,14Z,17Z-Eicosatrienoylcarnitine [mitochondrion] + L-Carnitine [cytoplasm]
   Genes: Slc25a20

953. HMR 2734 (reversible)
   11Z,14Z,17Z-Eicosatrienoylcarnitine [mitochondrion] + L-Carnitine [cytoplasm] → 11Z,14Z,17Z-Eicosatrienoylcarnitine [cytoplasm] + L-Carnitine [mitochondrion]
   Genes: Slc25a20

954. HMR 2734
   11Z,14Z,17Z-Eicosatrienoylcarnitine [cytoplasm] + L-Carnitine [mitochondrion] → 11Z,14Z,17Z-Eicosatrienoylcarnitine [mitochondrion] + L-Carnitine [cytoplasm]
   Genes: Slc25a29

955. HMR 2734 (reversible)
   11Z,14Z,17Z-Eicosatrienoylcarnitine [mitochondrion] + L-Carnitine [cytoplasm] → 11Z,14Z,17Z-Eicosatrienoylcarnitine [cytoplasm] + L-Carnitine [mitochondrion]
   Genes: Slc25a29

956. Carnitine O-Acetyltransferase
   11Z,14Z,17Z-Eicosatrienoyl Coenzyme A + L-Carnitine → 11Z,14Z,17Z-Eicosatrienoylcarnitine + Coenzyme A  (mitochondrion)
   Genes: Crat

957. Carnitine O-Acetyltransferase (reversible)
   11Z,14Z,17Z-Eicosatrienoylcarnitine + Coenzyme A → 11Z,14Z,17Z-Eicosatrienoyl Coenzyme A + L-Carnitine  (mitochondrion)
   Genes: Crat

958. Carnitine O-Acetyltransferase
   11Z,14Z,17Z-Eicosatrienoyl Coenzyme A + L-Carnitine → 11Z,14Z,17Z-Eicosatrienoylcarnitine + Coenzyme A  (mitochondrion)
   Genes: Cpt2

959. Carnitine O-Acetyltransferase (reversible)
   11Z,14Z,17Z-Eicosatrienoylcarnitine + Coenzyme A → 11Z,14Z,17Z-Eicosatrienoyl Coenzyme A + L-Carnitine  (mitochondrion)
   Genes: Cpt2

960. HMR 2737
   13Z,16Z,19Z-Docosatrienoylcarnitine [cytoplasm] + L-Carnitine [mitochondrion] → 13Z,16Z,19Z-Docosatrienoylcarnitine [mitochondrion] + L-Carnitine [cytoplasm]
   Genes: Slc22a19

961. HMR 2737 (reversible)
   13Z,16Z,19Z-Docosatrienoylcarnitine [mitochondrion] + L-Carnitine [cytoplasm] → 13Z,16Z,19Z-Docosatrienoylcarnitine [cytoplasm] + L-Carnitine [mitochondrion]
   Genes: Slc22a19

962. HMR 2737
   13Z,16Z,19Z-Docosatrienoylcarnitine [cytoplasm] + L-Carnitine [mitochondrion] → 13Z,16Z,19Z-Docosatrienoylcarnitine [mitochondrion] + L-Carnitine [cytoplasm]
   Genes: Slc22a4

963. HMR 2737 (reversible)
   13Z,16Z,19Z-Docosatrienoylcarnitine [mitochondrion] + L-Carnitine [cytoplasm] → 13Z,16Z,19Z-Docosatrienoylcarnitine [cytoplasm] + L-Carnitine [mitochondrion]
   Genes: Slc22a4

964. HMR 2737
   13Z,16Z,19Z-Docosatrienoylcarnitine [cytoplasm] + L-Carnitine [mitochondrion] → 13Z,16Z,19Z-Docosatrienoylcarnitine [mitochondrion] + L-Carnitine [cytoplasm]
   Genes: Slc22a30

965. HMR 2737 (reversible)
   13Z,16Z,19Z-Docosatrienoylcarnitine [mitochondrion] + L-Carnitine [cytoplasm] → 13Z,16Z,19Z-Docosatrienoylcarnitine [cytoplasm] + L-Carnitine [mitochondrion]
   Genes: Slc22a30

966. HMR 2737
   13Z,16Z,19Z-Docosatrienoylcarnitine [cytoplasm] + L-Carnitine [mitochondrion] → 13Z,16Z,19Z-Docosatrienoylcarnitine [mitochondrion] + L-Carnitine [cytoplasm]
   Genes: Slc22a26

967. HMR 2737 (reversible)
   13Z,16Z,19Z-Docosatrienoylcarnitine [mitochondrion] + L-Carnitine [cytoplasm] → 13Z,16Z,19Z-Docosatrienoylcarnitine [cytoplasm] + L-Carnitine [mitochondrion]
   Genes: Slc22a26

968. HMR 2737
   13Z,16Z,19Z-Docosatrienoylcarnitine [cytoplasm] + L-Carnitine [mitochondrion] → 13Z,16Z,19Z-Docosatrienoylcarnitine [mitochondrion] + L-Carnitine [cytoplasm]
   Genes: Slc22a28

969. HMR 2737 (reversible)
   13Z,16Z,19Z-Docosatrienoylcarnitine [mitochondrion] + L-Carnitine [cytoplasm] → 13Z,16Z,19Z-Docosatrienoylcarnitine [cytoplasm] + L-Carnitine [mitochondrion]
   Genes: Slc22a28

970. HMR 2737
   13Z,16Z,19Z-Docosatrienoylcarnitine [cytoplasm] + L-Carnitine [mitochondrion] → 13Z,16Z,19Z-Docosatrienoylcarnitine [mitochondrion] + L-Carnitine [cytoplasm]
   Genes: Slc22a27

971. HMR 2737 (reversible)
   13Z,16Z,19Z-Docosatrienoylcarnitine [mitochondrion] + L-Carnitine [cytoplasm] → 13Z,16Z,19Z-Docosatrienoylcarnitine [cytoplasm] + L-Carnitine [mitochondrion]
   Genes: Slc22a27

972. HMR 2737
   13Z,16Z,19Z-Docosatrienoylcarnitine [cytoplasm] + L-Carnitine [mitochondrion] → 13Z,16Z,19Z-Docosatrienoylcarnitine [mitochondrion] + L-Carnitine [cytoplasm]
   Genes: Slc22a29

973. HMR 2737 (reversible)
   13Z,16Z,19Z-Docosatrienoylcarnitine [mitochondrion] + L-Carnitine [cytoplasm] → 13Z,16Z,19Z-Docosatrienoylcarnitine [cytoplasm] + L-Carnitine [mitochondrion]
   Genes: Slc22a29

974. HMR 2737
   13Z,16Z,19Z-Docosatrienoylcarnitine [cytoplasm] + L-Carnitine [mitochondrion] → 13Z,16Z,19Z-Docosatrienoylcarnitine [mitochondrion] + L-Carnitine [cytoplasm]
   Genes: Slc22a1

975. HMR 2737 (reversible)
   13Z,16Z,19Z-Docosatrienoylcarnitine [mitochondrion] + L-Carnitine [cytoplasm] → 13Z,16Z,19Z-Docosatrienoylcarnitine [cytoplasm] + L-Carnitine [mitochondrion]
   Genes: Slc22a1

976. HMR 2737
   13Z,16Z,19Z-Docosatrienoylcarnitine [cytoplasm] + L-Carnitine [mitochondrion] → 13Z,16Z,19Z-Docosatrienoylcarnitine [mitochondrion] + L-Carnitine [cytoplasm]
   Genes: Slc25a20

977. HMR 2737 (reversible)
   13Z,16Z,19Z-Docosatrienoylcarnitine [mitochondrion] + L-Carnitine [cytoplasm] → 13Z,16Z,19Z-Docosatrienoylcarnitine [cytoplasm] + L-Carnitine [mitochondrion]
   Genes: Slc25a20

978. HMR 2737
   13Z,16Z,19Z-Docosatrienoylcarnitine [cytoplasm] + L-Carnitine [mitochondrion] → 13Z,16Z,19Z-Docosatrienoylcarnitine [mitochondrion] + L-Carnitine [cytoplasm]
   Genes: Slc25a29

979. HMR 2737 (reversible)
   13Z,16Z,19Z-Docosatrienoylcarnitine [mitochondrion] + L-Carnitine [cytoplasm] → 13Z,16Z,19Z-Docosatrienoylcarnitine [cytoplasm] + L-Carnitine [mitochondrion]
   Genes: Slc25a29

980. Carnitine O-Acetyltransferase
   13Z,16Z,19Z-Docosatrienoyl Coenzyme A + L-Carnitine → 13Z,16Z,19Z-Docosatrienoylcarnitine + Coenzyme A  (mitochondrion)
   Genes: Crat

981. Carnitine O-Acetyltransferase (reversible)
   13Z,16Z,19Z-Docosatrienoylcarnitine + Coenzyme A → 13Z,16Z,19Z-Docosatrienoyl Coenzyme A + L-Carnitine  (mitochondrion)
   Genes: Crat

982. Carnitine O-Acetyltransferase
   13Z,16Z,19Z-Docosatrienoyl Coenzyme A + L-Carnitine → 13Z,16Z,19Z-Docosatrienoylcarnitine + Coenzyme A  (mitochondrion)
   Genes: Cpt2

Subsystem: Transport, mitochondrial